Cardiolipin Biosynthesis CL(22:6(4Z,7Z,10Z,13Z,16Z,19Z)/22:6(4Z,7Z,10Z,13Z,16Z,19Z)/14:0/18:1(9Z)) (SMP0344785)

Organism: Mus musculus
Category: Metabolite Pathway / Metabolic

Reactions among these elements:
1. Dihydroxyacetone phosphate + NADH => Glycerol 3-phosphate + NAD; enzyme: Glycerol-3-phosphate dehydrogenase [NAD(+)], cytoplasmic (Gpd1)
2. Docosahexaenoyl-CoA + Glycerol 3-phosphate => Coenzyme A + LysoPA(22:6(4Z,7Z,10Z,13Z,16Z,19Z)/0:0); enzyme: Glycerol-3-phosphate acyltransferase (Gpam)
3. LysoPA(22:6(4Z,7Z,10Z,13Z,16Z,19Z)/0:0) + Docosahexaenoyl-CoA => PA(22:6(4Z,7Z,10Z,13Z,16Z,19Z)/22:6(4Z,7Z,10Z,13Z,16Z,19Z)) + Coenzyme A; enzyme: 1-Acyl-sn-glycerol-3-phosphate acyltransferase epsilon (Agpat5)
4. Cytidine triphosphate + PA(22:6(4Z,7Z,10Z,13Z,16Z,19Z)/22:6(4Z,7Z,10Z,13Z,16Z,19Z)) => Pyrophosphate + CDP-DG(22:6(4Z,7Z,10Z,13Z,16Z,19Z)/22:6(4Z,7Z,10Z,13Z,16Z,19Z)); enzyme: Phosphatidate cytidylyltransferase 2 (Cds2)
5. CDP-DG(22:6(4Z,7Z,10Z,13Z,16Z,19Z)/22:6(4Z,7Z,10Z,13Z,16Z,19Z)) + Glycerol 3-phosphate => PGP(22:6(4Z,7Z,10Z,13Z,16Z,19Z)/22:6(4Z,7Z,10Z,13Z,16Z,19Z)) + Cytidine monophosphate; enzyme: CDP-diacylglycerol--glycerol-3-phosphate 3-phosphatidyltransferase, mitochondrial (Pgs1)

Proteins:
Glycerol-3-phosphate dehydrogenase [NAD(+)], cytoplasmic (Gpd1, P13707); Glycerol-3-phosphate dehydrogenase [NAD(+)], cytoplasmic (Gpd1, Q5DTS5); 1-Acyl-sn-glycerol-3-phosphate acyltransferase epsilon (Agpat5, Q9D1E8); 1-acyl-sn-glycerol-3-phosphate acyltransferase epsilon (Agpat5, Q8CGN6); Phosphatidate cytidylyltransferase 2 (Cds2, Q99L43); Phosphatidate cytidylyltransferase 2 (Cds2, Q6NSU1); CDP-diacylglycerol--glycerol-3-phosphate 3-phosphatidyltransferase, mitochondrial (Pgs1, Q8BHF7); CDP-diacylglycerol--glycerol-3-phosphate 3-phosphatidyltransferase, mitochondrial (Pgs1, Q8R4R7); Phosphatidylglycerophosphatase and protein-tyrosine phosphatase 1 (Ptpmt1, Q66GT5); Phosphatidylglycerophosphatase and protein-tyrosine phosphatase 1 (Ptpmt1, Q9D622); Glycerol-3-phosphate acyltransferase; Cardiolipin synthase

Genes in the diagram:
Gpam, Crls1

Metabolites:
CDP-DG(14:0/18:1(9Z)); CDP-DG(22:6(4Z,7Z,10Z,13Z,16Z,19Z)/22:6(4Z,7Z,10Z,13Z,16Z,19Z)); Coenzyme A; Cytidine monophosphate; Cytidine triphosphate; Dihydroxyacetone phosphate; Docosahexaenoyl-CoA; Glycerol 3-phosphate; Hydrogen Ion; LysoPA(22:6(4Z,7Z,10Z,13Z,16Z,19Z)/0:0); NAD; NADH; PA(22:6(4Z,7Z,10Z,13Z,16Z,19Z)/22:6(4Z,7Z,10Z,13Z,16Z,19Z)); PG(16:0/16:0); PGP(22:6(4Z,7Z,10Z,13Z,16Z,19Z)/22:6(4Z,7Z,10Z,13Z,16Z,19Z)); Phosphate; Pyrophosphate; Water

Summary:
Cardiolipin (CL) is an important component of the inner mitochondrial membrane where it constitutes about 20% of the total lipid composition. It is essential for the optimal function of numerous enzymes that are involved in mitochondrial energy metabolism (Wikipedia). Cardiolipin biosynthesis occurs mainly in the mitochondria, but there also exists an alternative synthesis route for CDP-diacylglycerol that takes place in the endoplasmic reticulum. This second route may supplement this pathway. All membrane-localized enzymes are coloured dark green in the image. First, dihydroxyacetone phosphate (or glycerone phosphate) from glycolysis is used by the cytosolic enzyme glycerol-3-phosphate dehydrogenase [NAD(+)] to synthesize sn-glycerol 3-phosphate. Second, the mitochondrial outer membrane enzyme glycerol-3-phosphate acyltransferase esterifies an acyl-group to the sn-1 position of sn-glycerol 3-phosphate to form 1-acyl-sn-glycerol 3-phosphate (lysophosphatidic acid or LPA). Third, the enzyme 1-acyl-sn-glycerol-3-phosphate acyltransferase converts LPA into phosphatidic acid (PA or 1,2-diacyl-sn-glycerol 3-phosphate) by esterifying an acyl-group to the sn-2 position of the glycerol backbone. PA is then transferred to the inner mitochondrial membrane to continue cardiolipin synthesis. Fourth, magnesium-dependent phosphatidate cytidylyltransferase catalyzes the conversion of PA into CDP-diacylglycerol. Fifth, CDP-diacylglycerol--glycerol-3-phosphate 3-phosphatidyltransferase synthesizes phosphatidylglycerophosphate (PGP). Sixth, phosphatidylglycerophosphatase and protein-tyrosine phosphatase dephosphorylates PGP to form phosphatidylglycerol (PG). Last, cardiolipin synthase catalyzes the synthesis of cardiolipin by transferring a phosphatidyl group from a second CDP-diacylglycerol to PG. It requires a divalent metal cation cofactor.

References:
PMID 3027100, PMID 3755721, PMID 3015943, PMID 1721057, PMID 16682971, PMID 16141072